One subsystem of 1305849.3 (emmamglass/PATHGENN), a genome-scale metabolic model of Enterococcus faecium Aus0085: 30 reactions and 60 genes.
The model file names no subsystems; reactions are grouped by the subsystem or pathway that their identifiers have in BiGG, VMH, KEGG or MetaCyc, so a group may be only a fragment of its pathway.
Identifiers like myl:C3E77_01360 are KEGG genes, often of other species, which seem to stand in for this genome's matching genes.

reaction | equation | compartment | EC | gene rule | PMID
ATP:alpha-D-glucose 6-phosphotransferase | ALPHA-D-GLUCOSE + ATP <=> ADP + H+ + 6-O-phosphonato-alpha-D-glucopyranose | cytosol | 2.7.1.1, 2.7.1.2 | myl:C3E77_01360 or masw:AM586_23275 or ljo:LJ_0195 or ptx:ABW99_20025 or efc:EFAU004_01749 or rgu:A4W93_04245 | -
RXN-6182 | 6-O-phosphonato-alpha-D-glucopyranose <=> 6-O-phosphonato-beta-D-fructofuranose | cytosol | 5.3.1.9 | eri:EEI45_01100 or efc:EFAU004_01783 | -
6-phosphofructokinase | ATP + 6-O-phosphonato-beta-D-fructofuranose <=> 1,6-di-O-phosphonato-beta-D-fructofuranose + ADP + H+ | cytosol | 2.7.1.11 | efu:HMPREF0351_11001 | -
1,6-Diphosphofructose aldolase | 1,6-di-O-phosphonato-beta-D-fructofuranose <=> Glycerone-phosphate + Glyceraldehyde3-phosphate | cytosol | 4.1.2.13 | efau:EFAU085_00294 or efc:EFAU004_00701 or efc:EFAU004_00695 | -
Triosephosphate Isomerase | Glyceraldehyde3-phosphate <=> Glycerone-phosphate | cytosol | 5.3.1.1 | efc:EFAU004_02074 | -
3-phosphoglyceraldehyde dehydrogenase | NAD + Phosphate + Glyceraldehyde3-phosphate <=> 1,3-Bisphospho-D-glycerate + NADH + H+ | cytosol | 1.2.1.12, 1.2.1.59 | efc:EFAU004_02076 or efc:EFAU004_01020 | -
3-PGK | ATP + 3-Phosphoglycerate <=> ADP + 1,3-Bisphospho-D-glycerate | cytosol | 2.7.2.3 | efc:EFAU004_02075 or dsd:GD606_04755 | -
D-fructose 1,6-diphosphatase | H2O + 1,6-di-O-phosphonato-beta-D-fructofuranose <=> Phosphate + 6-O-phosphonato-beta-D-fructofuranose | cytosol | 3.1.3.11 | efau:EFAU085_02129 | -
Protein-N(pai)-phosphohistidine:sugar N(pai)-phosphotransferase | Protein N-pros-phosphohistidine + ALPHA-D-GLUCOSE <=> Protein histidine + 6-O-phosphonato-alpha-D-glucopyranose | cytosol | 2.7.1.69 | efc:EFAU004_01279 or efc:EFAU004_01836 | -
Protein-N(pai)-phosphohistidine:sugar N(pai)-phosphotransferase | Salicin + Protein N-pros-phosphohistidine <=> Salicin-6P + Protein histidine | cytosol | 2.7.1.69 | efc:EFAU004_01279 or efc:EFAU004_01836 | -
Salicin 6-phosphate glucohydrolase | Salicin-6P + H2O <=> Saligenin + beta-D-Glucose 6-phosphate | cytosol | 3.2.1.86 | efc:EFAU004_00612 or efc:EFAU004_00602 or efau:EFAU085_02021 or efc:EFAU004_00325 or efc:EFAU004_00368 or sof:NCTC11214_02786 or efc:EFAU004_02287 or efc:EFAU004_00574 or efau:EFAU085_02022 or efc:EFAU004_01250 or efc:EFAU004_00371 | -
Glucose-6-Phosphate Isomerase | D-glucose-6-phosphate <=> beta-D-Glucose 6-phosphate | cytosol | 5.1.3.15, 5.3.1.9 | eri:EEI45_01100 or efc:EFAU004_01783 | -
Glucose-6-Phosphate Isomerase | beta-D-Glucose 6-phosphate <=> D-fructose-6-phosphate | cytosol | 5.3.1.9 | eri:EEI45_01100 or efc:EFAU004_01783 | -
Glucokinase | beta-D-Glucose + ATP <=> ADP + H+ + beta-D-Glucose 6-phosphate | cytosol | 2.7.1.1, 2.7.1.2 | myl:C3E77_01360 or masw:AM586_23275 or ljo:LJ_0195 or ptx:ABW99_20025 or efc:EFAU004_01749 or rgu:A4W93_04245 | -
Arbutin 6-phosphate glucohydrolase | Arbutin-6P + H2O <=> Quinol + beta-D-Glucose 6-phosphate | cytosol | 3.2.1.86 | efc:EFAU004_00612 or efc:EFAU004_00602 or efau:EFAU085_02021 or efc:EFAU004_00325 or efc:EFAU004_00368 or sof:NCTC11214_02786 or efc:EFAU004_02287 or efc:EFAU004_00574 or efau:EFAU085_02022 or efc:EFAU004_01250 or efc:EFAU004_00371 | -
Protein-N(pai)-phosphohistidine:sugar N(pai)-phosphotransferase | Ursin + Protein N-pros-phosphohistidine <=> Arbutin-6P + Protein histidine | cytosol | 2.7.1.69 | efc:EFAU004_01279 or efc:EFAU004_01836 | -
ALCOHOL-DEHYDROG-RXN | Ethanol + NAD <=> NADH + H+ + Acetaldehyde | cytosol | 1.1.1.1, 1.1.1.71 | efc:EFAU004_00239 or reh:H16_B1699 or bal:BACI_c34570 or lros:LROSL1_0248 or efc:EFAU004_00331 | -
Aldose 1-epimerase | D-Glucose <=> beta-D-Glucose | cytosol | 5.1.3.3 | efau:EFAU085_00422 or efc:EFAU004_00406 or efau:EFAU085_00345 or efau:EFAU085_00376 or synp:Syn7502_02178 | -
ATP:oxaloacetate carboxy-lyase (transphosphorylating) | ATP + Oxaloacetate <=> ADP + CO2 + Phosphoenolpyruvate | cytosol | 4.1.1.49 | efau:EFAU085_00435 | -
14-3-2-protein | 2-Phospho-D-glycerate <=> H2O + Phosphoenolpyruvate | cytosol | 4.2.1.11 | efc:EFAU004_02073 | -
ATP:pyruvate 2-O-phosphotransferase | ADP + Phosphoenolpyruvate + H+ <=> ATP + Pyruvate | cytosol | 2.7.1.40 | efc:EFAU004_01291 | -
pyruvate dehydrogenase E1 component alpha subunit | Pyruvate + TPP + H+ => CO2 + 2-Hydroxyethyl-ThPP | cytosol | 1.2.4.1, 2.2.1.6, 4.1.1.1 | efc:EFAU004_01802 or efc:EFAU004_01093 or efc:EFAU004_01094 | -
2-(alpha-Hydroxyethyl)thiamine diphosphate:lipoamide | Lipoamide + 2-Hydroxyethyl-ThPP <=> TPP + S-Acetyldihydrolipoamide | cytosol | 1.2.4.1 | efc:EFAU004_01093 or efc:EFAU004_01094 | -
DIHYDLIPACETRANS-RXN | Acetyl-CoA + Dihydrolipoamide <=> S-Acetyldihydrolipoamide + CoA | cytosol | 2.3.1.12 | efc:EFAU004_01092 | -
(S)-Lactate:NAD+ oxidoreductase | NAD + L-Lactate <=> NADH + Pyruvate + H+ | cytosol | 1.1.1.27 | efc:EFAU004_02608 or efc:EFAU004_00945 | -
pyruvate synthase | CoA + Pyruvate + 2 Oxidizedferredoxin <=> CO2 + Acetyl-CoA + H+ + 2 Reducedferredoxin | cytosol | 1.2.7.-, 1.2.7.1 | efau:EFAU085_01697 | -
2-Phospho-D-glycerate 2,3-phosphomutase | 3-Phosphoglycerate <=> 2-Phospho-D-glycerate | cytosol | 5.4.2.1, 5.4.2.11, 5.4.2.12 | din:Selin_2239 or efc:EFAU004_01564 or efc:EFAU004_00087 | -
Enzyme N6-(Dihydrolipoyl)Lysine:Nad+ Oxidoreductase; Dihydrolipoyl Dehydrogenase | Dihydrolipoamide-E + NAD <=> Enzyme N6-(lipoyl)lysine + NADH + H+ | cytosol | 1.8.1.4 | efc:EFAU004_01091 | -
Acetyl-Coa Synthetase | ATP + CoA + Acetate => PPi + AMP + Acetyl-CoA + H+ | cytosol | 6.2.1.1 | tsc:TSC_c07440 or llm:llmg_0627 | -
Phosphoglucomutase | Glucose-1-phosphate <=> D-glucose-6-phosphate | cytosol | 5.4.2.2, 5.4.2.5 | stur:STURON_00823 or efau:EFAU085_02019 or efau:EFAU085_01969 | -

Subsystem: Glycolysis / Gluconeogenesis